Nucleotide Salvage Pathway in Bacillus cereus ATCC 14579
Subsystem of No description (dengxiao01/model_contorl), a genome-scale metabolic model of Bacillus cereus ATCC 14579. It holds 19 reactions and 16 genes.
The model file names no subsystems; reactions are grouped by the subsystem or pathway that their identifiers have in BiGG, VMH, KEGG or MetaCyc, so a group may be only a fragment of its pathway.

- diphosphate + dIMP + H(+) ⇌ dITP + H2O in the generic compartment 1. mnxr145805 (EC 3.6.1.-, 3.6.1.19, 3.6.1.66, 3.6.1.9), encoded by BC_4493.
- adenine + H(+) + H2O ⇌ NH4(+) + hypoxanthine in the generic compartment 1. mnxr152871 (EC 3.5.4.2), encoded by BC_3012.
- GMP + ATP ⇌ GDP + ADP in the generic compartment 1. mnxr188119 (EC 2.7.4.8), encoded by gmk;BC_3869.
- GDP + H(+) + phosphate ⇌ GTP + H2O in the generic compartment 1. mnxr188537 (EC 2.3.1.193, 2.7.7.4, 3.1.3.2, 3.6.1.15, 3.6.1.3, 3.6.1.5, 3.6.4.13, 3.6.5.1, 3.6.5.2, 3.6.5.3, 3.6.5.4, 3.6.5.5, 3.6.5.6, 3.6.5.n1), encoded by lepA;BC_4317.
- XTP + H2O ⇌ XMP + diphosphate + H(+) in the generic compartment 1. mnxr188541 (EC 3.6.1.-, 3.6.1.19, 3.6.1.66, 3.6.1.9), encoded by BC_4493.
- XMP + diphosphate ⇌ 5-phospho-alpha-D-ribose 1-diphosphate + xanthine in the generic compartment 1. mnxr189022 (EC 2.4.2.22, 2.4.2.8), encoded by xpt;BC_1569.
- 5-phospho-alpha-D-ribose 1-diphosphate + uracil ⇌ UMP + diphosphate in the generic compartment 1. mnxr188980 (EC 2.4.2.10, 2.4.2.9), encoded by pyrR;BC_3891 or upp;BC_5315.
- UTP + H2O ⇌ UMP + diphosphate + H(+) in the generic compartment 1. mnxr188547 (EC 3.6.1.19, 3.6.1.23, 3.6.1.8, 3.6.1.9), encoded by maf;BC_4462.
- UDP + ADP ⇌ UMP + ATP in the generic compartment 1. mnxr188974 (EC 2.7.4.14, 2.7.4.22, 2.7.4.25, 2.7.4.4, 2.7.4.8), encoded by pyrH;BC_3823.
- uridine + ATP ⇌ UMP + H(+) + ADP in the generic compartment 1. mnxr188986 (EC 2.7.1.213, 2.7.1.48), encoded by udk;BC_4375.
- 5-phospho-alpha-D-ribose 1-diphosphate + adenine ⇌ diphosphate + AMP in the generic compartment 1. mnxr190607 (EC 2.4.2.7, 2.4.2.8), encoded by apt;BC_4402.
- IMP + diphosphate + H(+) ⇌ ITP + H2O in the generic compartment 1. mnxr188549 (EC 3.6.1.-, 3.6.1.19, 3.6.1.66, 3.6.1.8, 3.6.1.9), encoded by BC_4493.
- (6R)-5,10-methylene-5,6,7,8-tetrahydrofolate + dUMP ⇌ dTMP + 7,8-dihydrofolate in the generic compartment 1. mnxr188916 (EC 2.1.1.45), encoded by thyA;BC_2191.
- H(+) + dTMP + ADP ⇌ ATP + thymidine in the generic compartment 1. mnxr104885 (EC 2.7.1.145, 2.7.1.21, 2.7.1.76), encoded by tdk;BC_5330.
- dTDP + ADP ⇌ dTMP + ATP in the generic compartment 1. mnxr97804 (EC 2.7.4.12, 2.7.4.13, 2.7.4.9), encoded by tmk;BC_0036.
- CMP + H(+) + ADP ⇌ cytidine + ATP in the generic compartment 1. mnxr190860 (EC 2.7.1.-, 2.7.1.213, 2.7.1.48, 2.7.1.74), encoded by udk;BC_4375.
- CDP + ADP ⇌ CMP + ATP in the generic compartment 1. mnxr190870 (EC 2.7.4.14, 2.7.4.25), encoded by cmk;BC_1497.
- ATP + AMP ⇌ 2 ADP in the generic compartment 1. mnxr95450 (EC 2.7.4.10, 2.7.4.3, 2.7.4.4, 2.7.4.8), encoded by adk;BC_0152.
- dCMP + ATP ⇌ ADP + dCDP in the generic compartment 1. mnxr97053 (EC 2.7.4.13, 2.7.4.14, 2.7.4.25), encoded by cmk;BC_1497.

Genes: tdk;BC_5330, BC_4493, BC_3012, gmk;BC_3869, lepA;BC_4317, maf;BC_4462, thyA;BC_2191, pyrH;BC_3823, pyrR;BC_3891, upp;BC_5315, udk;BC_4375, xpt;BC_1569, apt;BC_4402, cmk;BC_1497, adk;BC_0152, tmk;BC_0036